KBase model GCF_000316515.1: Lipopolysaccharide Biosynthesis / Recycling
Organism: Cyanobium gracile PCC 6307
10 reactions.
The model file names no subsystems; reactions are grouped by the subsystem or pathway that their identifiers have in BiGG, VMH, KEGG or MetaCyc, so a group may be only a fragment of its pathway.

1. LPS heptose kinase I (LPS core synthesis)
   ATP + heptosyl-heptosyl-kdo2-lipidA → ADP + 4 H+ + phospho-heptosyl-heptosyl-kdo2-lipidA  (cytosol)

2. heptosyltransferase III (LPS core synthesis)
   ADP-L-glycero-D-manno-heptose + phospho-heptosyl-heptosyl-kdo2-lipidA → ADP + heptosyl-phospho-heptosyl-heptosyl-kdo2-lipidA  (cytosol)

3. LPS heptose kinase II (LPS core synthesis)
   ATP + heptosyl-phospho-heptosyl-heptosyl-kdo2-lipidA → ADP + H+ + phospho-heptosyl-phospho-heptosyl-heptosyl-kdo2-lipidA  (cytosol)

4. 3-deoxy-D-manno-octulosonic acid transferase III (LPS core biosynthesis)
   CMP-KDO + phospho-heptosyl-phospho-heptosyl-heptosyl-kdo2-lipidA → CMP + H+ + kdo-phospho-heptosyl-phospho-heptosyl-heptosyl-kdo2-lipidA  (cytosol)

5. rhamnosyltransferase I (LPS core biosynthesis)
   4 H+ + dTDP-rhamnose + kdo-phospho-heptosyl-phospho-heptosyl-heptosyl-kdo2-lipidA → dTDP + inner core oligosaccharide lipid A  (cytosol)

6. glucosyltransferase I (LPS core synthesis)
   UDP-glucose + inner core oligosaccharide lipid A → UDP + 4 H+ + glucosyl-inner core oligosaccharide lipid A  (cytosol)

7. galactosyltransferase I (LPS core synthesis)
   UDP-glucose + glucosyl-inner core oligosaccharide lipid A → UDP + galactosyl-glucosyl-inner core oligosaccharide lipid A  (cytosol)

8. glucosyltransferase II (LPS core synthesis)
   UDP-glucose + galactosyl-glucosyl-inner core oligosaccharide lipid A → UDP + glucosyl-galactosyl-glucosyl-inner core oligosaccharide lipid A  (cytosol)

9. glucosyltransferase III (LPS core synthesis)
   UDP-glucose + glucosyl-galactosyl-glucosyl-inner core oligosaccharide lipid A → UDP + glucosyl-glucosyl-galactosyl-glucosyl-inner core oligosaccharide lipid A  (cytosol)

10. heptosyltransferase IV (LPS core synthesis)
   ADP-L-glycero-D-manno-heptose + glucosyl-glucosyl-galactosyl-glucosyl-inner core oligosaccharide lipid A → ADP + core oligosaccharide lipid A  (cytosol)